Bile acid metabolism in Listeria monocytogenes SLCC 2540
Subsystem of AGORA 1.03 Listeria monocytogenes SLCC 2540, a genome-scale metabolic model of Listeria monocytogenes SLCC 2540. It holds 4 reactions and 1 gene.

reaction | equation | compartment | EC | gene rule | PMID
Glycochenodeoxycholate hydrolysis by bile salt hydrolase (EC 3.5.1.24) | glycochenodeoxycholate + H2O => chenodeoxycholate + Glycine + H+ | extracellular space | - | 879089.3.peg.2160 | -
Glycocholate hydrolysis by bile salt hydrolase (EC 3.5.1.24) | glycocholate + H2O => Cholate + Glycine + H+ | extracellular space | - | 879089.3.peg.2160 | -
Taurochenodeoxycholate hydrolysis by bile salt hydrolase (EC 3.5.1.24, EC 3.5.1.74) | H2O + taurochenodeoxycholate => chenodeoxycholate + H+ + Taurine | extracellular space | - | 879089.3.peg.2160 | -
Taurocholate hydrolysis by bile salt hydrolase (EC 3.5.1.24) | H2O + taurocholate => Cholate + H+ + Taurine | extracellular space | - | 879089.3.peg.2160 | -